Alanine, aspartate and glutamate metabolism in Streptomyces sp. CNQ-509
Subsystem of KBase model GCF_001011035.1, a genome-scale metabolic model of Streptomyces sp. CNQ-509. It holds 15 reactions and 28 genes.
The model file names no subsystems; reactions are grouped by the subsystem or pathway that their identifiers have in BiGG, VMH, KEGG or MetaCyc, so a group may be only a fragment of its pathway.

reaction | equation | compartment | EC | gene rule | PMID
rxn00503_c0: (S)-1-pyrroline-5-carboxylate:NAD+ oxidoreductase | 2 H2O + NAD + 1-Pyrroline-5-carboxylate <-> NADH + L-Glutamate + H+ | cytosol | 1.5.1.12 | AA958_RS25595 | -
rxn00555_c0: L-glutamine:D-fructose-6-phosphate isomerase (deaminating) | L-Glutamine + D-fructose-6-phosphate <-> L-Glutamate + D-Glucosamine phosphate | cytosol | 2.6.1.16 | AA958_RS10425 | -
rxn00182_c0: L-Glutamate:NAD+ oxidoreductase (deaminating) | H2O + NAD + L-Glutamate <-> NADH + NH3 + 2-Oxoglutarate + H+ | cytosol | 1.4.1.2, 1.4.1.3, 1.4.1.4 | AA958_RS11240 | -
rxn01204_c0: 4-Aminobutanoate:2-oxoglutarate aminotransferase | 2-Oxoglutarate + GABA <-> L-Glutamate + 4-Oxobutanoate | cytosol | 2.6.1.19 | AA958_RS26200 | -
rxn00187_c0: L-Glutamate:ammonia ligase (ADP-forming) | ATP + NH3 + L-Glutamate -> ADP + Phosphate + L-Glutamine + H+ | cytosol | 6.3.1.2 | (AA958_RS07050 and AA958_RS07155) or AA958_RS07130 | -
rxn00189_c0: L-Glutamine amidohydrolase | H2O + L-Glutamine -> NH3 + L-Glutamate | cytosol | 3.5.1.2, 3.5.1.38, 6.3.5.4 | AA958_RS33880 or AA958_RS07250 | -
rxn00260_c0: L-Aspartate:2-oxoglutarate aminotransferase | 2-Oxoglutarate + L-Aspartate <-> L-Glutamate + Oxaloacetate | cytosol | 2.6.1.1 | AA958_RS30885 and AA958_RS33470 and AA958_RS21780 and AA958_RS22430 and AA958_RS30950 and AA958_RS21005 and AA958_RS03350 and AA958_RS17710 and AA958_RS30025 and AA958_RS15755 | -
rxn00194_c0: L-glutamate 1-carboxy-lyase (4-aminobutanoate-forming) | L-Glutamate + H+ -> CO2 + GABA | cytosol | 4.1.1.15 | AA958_RS15575 | -
rxn00085_c0: L-Glutamate:NADP+ oxidoreductase (transaminating) | NADP + 2 L-Glutamate <-> NADPH + 2-Oxoglutarate + L-Glutamine + H+ | cytosol | 1.4.1.13 | AA958_RS06125 and AA958_RS06120 | -
rxn00416_c0: L-aspartate:L-glutamine amido-ligase (AMP-forming) | H2O + ATP + L-Aspartate + L-Glutamine -> PPi + AMP + L-Glutamate + 2 H+ + L-Asparagine | cytosol | 6.3.5.4 | - | -
rxn00342_c0: L-Asparagine amidohydrolase | H2O + L-Asparagine -> NH3 + L-Aspartate | cytosol | 3.5.1.1, 3.5.1.38 | AA958_RS00400 | -
rxn00262_c0: L-Aspartic acid:oxygen oxidoreductase (deaminating) | H2O + O2 + L-Aspartate -> NH3 + H2O2 + Oxaloacetate | cytosol | 1.4.3.16, 1.4.3.2 | AA958_RS18225 | -
rxn01434_c0: L-Citrulline:L-aspartate ligase (AMP-forming) | ATP + L-Aspartate + Citrulline <-> PPi + AMP + 2 H+ + L-Argininosuccinate | cytosol | 6.3.4.5 | AA958_RS03590 | -
rxn00802_c0: 2-(Nomega-L-arginino)succinate arginine-lyase (fumarate-forming) | L-Argininosuccinate <-> L-Arginine + Fumarate | cytosol | 4.3.2.1 | AA958_RS03585 and AA958_RS33085 | -
rxn00278_c0: L-Alanine:NAD+ oxidoreductase (deaminating) | H2O + NAD + L-Alanine <-> NADH + NH3 + Pyruvate + H+ | cytosol | 1.4.1.1 | AA958_RS04940 | -